A KEGG organism pathway
Organism: Pandoraea pnomenusa DSM 16536 (Prokaryotes > Bacteria > Betaproteobacteria > Pandoraea)
Derived from the reference map by orthology, which does not show that the pathway is active here.

[Genes]
  LV28_06290: DNA polymerase III subunit epsilon [K02342; EC 2.7.7.7]
  LV28_07935: ethanolamine utilization protein [K02342; EC 2.7.7.7]
  dnaE (LV28_08525): DNA polymerase III subunit alpha [K02337; EC 2.7.7.7]
  LV28_24165: DNA polymerase III subunit gamma/tau [K02343; EC 2.7.7.7]
  LV28_03340: DNA polymerase III subunit delta' [K02341; EC 2.7.7.7]
  LV28_11025: DNA polymerase III subunit delta [K02340; EC 2.7.7.7]
  LV28_20755: DNA polymerase III subunit chi [K02339; EC 2.7.7.7]
  LV28_14475: DNA polymerase III subunit beta [K02338; EC 2.7.7.7]
  LV28_00665: replicative DNA helicase [K02314; EC 5.6.2.3]
  LV28_18955: replicative DNA helicase [K02314; EC 5.6.2.3]
  LV28_05560: DNA primase [K02316; EC 2.7.7.101]
  LV28_17340: single-stranded DNA-binding protein [K03111]
  rnhA (LV28_06285): ribonuclease H [K03469; EC 3.1.26.4]
  LV28_01045: ribonuclease HII [K03470; EC 3.1.26.4]
  LV28_05645: DNA polymerase I [K02335; EC 2.7.7.7]
  ligA (LV28_00945): aromatic ring-opening dioxygenase LigA [K01972; EC 6.5.1.2]

The pathway described above: DNA replication - Pandoraea pnomenusa DSM 16536
KEGG pathway ppnm03030
Class: Genetic Information Processing > Replication and repair
